# Vitamin B6 metabolism - Pseudomonas aeruginosa PA1
KEGG pathway paep00750
Organism: Pseudomonas aeruginosa PA1 (Prokaryotes > Bacteria > other Gammaproteobacteria > Pseudomonas)
Genes are placed on KEGG's reference pathway by orthology. The organism may not use every step.
Class: Metabolism > Metabolism of cofactors and vitamins

## Pyridoxal phosphate biosynthesis, erythrose-4P => pyridoxal-P (module M00124, complete in this genome)
1. D-Erythrose 4-phosphate <=> 4-Phospho-D-erythronate. D-Erythrose 4-phosphate + NAD+ + H2O <=> 4-Phospho-D-erythronate + NADH + H+ (R01825, EC 1.2.1.72). Catalysed by D-erythrose 4-phosphate dehydrogenase: gapA (PA1S_02785).
2. 4-Phospho-D-erythronate <=> 2-Oxo-3-hydroxy-4-phosphobutanoate. 4-Phospho-D-erythronate + NAD+ <=> 2-Oxo-3-hydroxy-4-phosphobutanoate + NADH + H+ (R04210, EC 1.1.1.290). Catalysed by erythronate-4-phosphate dehydrogenase: PA1S_19050.
3. 2-Oxo-3-hydroxy-4-phosphobutanoate <=> O-Phospho-4-hydroxy-L-threonine. O-Phospho-4-hydroxy-L-threonine + 2-Oxoglutarate <=> 2-Oxo-3-hydroxy-4-phosphobutanoate + L-Glutamate (R05085, EC 2.6.1.52). Catalysed by phosphoserine aminotransferase: PA1S_09545.
4. O-Phospho-4-hydroxy-L-threonine => 2-Amino-3-oxo-4-phosphonooxybutyrate. O-Phospho-4-hydroxy-L-threonine + NAD+ <=> 2-Amino-3-oxo-4-phosphonooxybutyrate + NADH + H+ (R05681, EC 1.1.1.262). Catalysed by 4-hydroxythreonine-4-phosphate dehydrogenase: PA1S_03005, PA1S_14670.
5. 2-Amino-3-oxo-4-phosphonooxybutyrate => 3-Amino-2-oxopropyl phosphate. 2-Amino-3-oxo-4-phosphonooxybutyrate <=> 3-Amino-2-oxopropyl phosphate + CO2 (R07406, EC 1.1.1.262). Catalysed by 4-hydroxythreonine-4-phosphate dehydrogenase: PA1S_03005, PA1S_14670.
6. 3-Amino-2-oxopropyl phosphate => Pyridoxine phosphate. 3-Amino-2-oxopropyl phosphate + 1-Deoxy-D-xylulose 5-phosphate <=> Pyridoxine phosphate + Orthophosphate + 2 H2O (R05838, EC 2.6.99.2). Catalysed by pyridoxine 5-phosphate synthase: PA1S_22790.
7. Pyridoxine phosphate => Pyridoxal phosphate. Pyridoxine phosphate + Oxygen <=> Hydrogen peroxide + Pyridoxal phosphate (R00278, EC 1.4.3.5). Catalysed by pyridoxamine 5'-phosphate oxidase: PA1S_20710.

## Further reactions
* O-Phospho-4-hydroxy-L-threonine => 4-Hydroxy-L-threonine. O-Phospho-4-hydroxy-L-threonine + H2O <=> 4-Hydroxy-L-threonine + Orthophosphate (R05086, EC 4.2.3.1). Catalysed by threonine synthase: PA1S_06415.
* Pyridoxal => Pyridoxal phosphate. ATP + Pyridoxal <=> ADP + Pyridoxal phosphate (R00174, EC 2.7.1.35). Catalysed by pyridoxine kinase: PA1S_29770.
* Pyridoxine <=> Pyridoxal. Pyridoxine + Oxygen <=> Pyridoxal + Hydrogen peroxide (R01711, EC 1.4.3.5). Catalysed by pyridoxamine 5'-phosphate oxidase: PA1S_20710.
* Pyridoxine => Pyridoxine phosphate. ATP + Pyridoxine <=> ADP + Pyridoxine phosphate (R01909, EC 2.7.1.35). Catalysed by pyridoxine kinase: PA1S_29770.
* Pyridoxamine phosphate => Pyridoxal phosphate. Pyridoxamine phosphate + H2O + Oxygen <=> Pyridoxal phosphate + Ammonia + Hydrogen peroxide (R00277, EC 1.4.3.5). Catalysed by pyridoxamine 5'-phosphate oxidase: PA1S_20710.
* Pyridoxamine <=> Pyridoxal. Pyridoxamine + H2O + Oxygen <=> Pyridoxal + Ammonia + Hydrogen peroxide (R01710, EC 1.4.3.5). Catalysed by pyridoxamine 5'-phosphate oxidase: PA1S_20710.
* Pyridoxamine => Pyridoxamine phosphate. ATP + Pyridoxamine <=> ADP + Pyridoxamine phosphate (R02493, EC 2.7.1.35). Catalysed by pyridoxine kinase: PA1S_29770.

## Modules complete in this genome
* Pyridoxal phosphate biosynthesis, erythrose-4P => pyridoxal-P (M00124)
